AGORA2 Escherichia coli DEC1C, a genome-scale metabolic model of Escherichia coli DEC1C: subsystems with one or two reactions

Toluene degradation
1. (3S)-3-Hydroxyacyl-CoA:NAD+ oxidoreductase
   (Hydroxymethylphenyl)succinyl-CoA + NAD+ <=> Benzoylsuccinyl-CoA + H+ + NADH  (cytosol)
   Genes: BC57_RS02940 or BC57_RS10900
2. 4-Carboxymethyl-4-methylbut-2-en-1,4-olide methylmutase
   4-Methylmuconolactone <=> 3-Methylmuconolactone  (cytosol)
   Genes: WP_001298348.1

Carbon fixation pathways in prokaryotes
1. 3-Hydroxypropionyl-CoA hydro-lyase
   3-hydroxypropanoyl-CoA(4-) <=> H2O + acryloyl-CoA(4-)  (cytosol)
   Genes: (BC57_RS10900 or BC57_RS02940) or (BC57_RS13845 or WP_001069461.1)

Glycine, serine and threonine metabolism
1. 2-Aminobut-2-enoate aminohydrolase (spontaneous)
   2-Aminobut-2-enoate + H2O <=> 2-Oxobutanoate + Ammonium  (cytosol)
   Genes: BC57_RS13525

Atrazine degradation
1. biuret amidohydrolase
   Biuret + H2O <=> Allophanate + Ammonium  (cytosol)
   Genes: WP_000114984.1 or BC57_RS06005
2. Biuret amidohydrolase
   Biuret + H2O + H+ <=> CO2 + Ammonium + Urea  (cytosol)
   Genes: BC57_RS06005 or WP_000114984.1

Transport, extracellular
1. Benzamide diffusion extracellular to periplasm
   Benzamide [extracellular space] <=> Benzamide [periplasm]

C5-branched dibasic acid metabolism
1. (3S)-citryl-CoA oxaloacetate-lyase (acetyl-CoA-forming)
   (3S)-Citryl-CoA <=> Acetyl-CoA + H+ + Oxaloacetate  (cytosol)
   Genes: BC57_RS18140 or WP_000478684.1

Biosynthesis of siderophore group nonribosomal peptides
1. isochorismatase, EC 3.3.2.1
   H2O + Isochorismate => 2,3-Dihydro-2,3-dihydroxybenzoate + Pyruvate  (cytosol)
   Genes: BC57_RS20955 or (BC57_RS03020 or WP_000891621.1)
2. 2,3-dihydro-2,3-dihydroxybenzoate dehydrogenase, EC 1.3.1.28
   2,3-Dihydro-2,3-dihydroxybenzoate + NAD+ <=> 2,3-Dihydroxybenzoate + H+ + NADH  (cytosol)
   Genes: BC57_RS20950

Nicotine degradation
1. 2,3-Dimethylmalate pyruvate-lyase
   2,3-Dimethylmalate <=> Propionate + Pyruvate  (cytosol)
   Genes: WP_000639996.1
2. Methylitaconate delta2-delta3-isomerase
   Methylitaconate <=> 2,3-Dimethylmaleate  (cytosol)
   Genes: WP_000715213.1

Heparan sulfate degradation
1. B-galactosidase (Lactulose)
   H2O + Lactulose => D-Fructose + D-Galactose  (cytosol)
   Genes: 868135.3.476_12.peg

tRNA Charging
1. glutamyl-tRNA reductase, EC 1.2.1.70
   L-Glutamyl-tRNA(Glu) + H+ + NADPH => L-Glutamate 1-semialdehyde + NADP+ + tRNA (Glu)  (cytosol)
   Genes: BC57_RS17535 or WP_001339595.1
2. Glutamyl-tRNA synthetase, EC 6.1.1.17
   ATP + L-glutamate + tRNA (Glu) => AMP + L-Glutamyl-tRNA(Glu) + Diphosphate  (cytosol)
   Genes: BC57_RS10680

Inorganic ion metabolism
1. Hg:NADP+ oxidoreductase
   Mercury + NADP+ <=> H+ + Hg2+ + NADPH  (cytosol)
   Genes: BC57_RS12875

Glycosphingolipid metabolism
1. Beta-Galactosidase, EC 3.2.1.23
   gibberellin A1(1-) + H2O => GA2 + D-Galactose  (cytosol)
   Genes: BC57_RS21935 or WP_000177862.1

Arachidonic acid metabolism
1. Glutathione Peroxidase, EC 1.11.1.9
   5(S)-HPETE(1-) + 2 Reduced glutathione => 5(S)-HETE + Oxidized glutathione + H2O  (cytosol)
   Genes: BC57_RS15115 or WP_001154183.1

Bile acid synthesis
1. Propanoyl Coenzyme A C-Acyltransferase cytosolic
   3a,7a-Dihydroxy-5b-24-oxocholestanoyl-CoA + CoA => chenodeoxycholoyl coenzyme a + Propanoyl-CoA  (cytosol)
   Genes: WP_001298545.1 or BC57_RS21945
2. Alcohol Dehydrogenase Bile Acid Biosynthesis
   NAD+ + 5beta-cholestane-3alpha,7alpha,26-triol <=> H+ + NADH + 3alpha,7alpha-dihydroxy-5beta-cholestan-26-al  (cytosol)
   Genes: BC57_RS08020 or BC57_RS17360 or WP_012578983.1 or BC57_RS20580 or BC57_RS04565 or WP_000234753.1 or BC57_RS16255 or BC57_RS02780 or WP_000737368.1 or BC57_RS21995 or WP_001058802.1 or WP_000645206.1

Histone phosphorylation
1. [Protein]-L-serine epimerase
   Protein serine <=> [Protein]-D-serine  (cytosol)
   Genes: BC57_RS02270 or BC57_RS23745 or WP_001577506.1 or WP_000490358.1
2. ATP:protein-L-histidine N(pi)-phosphotransferase
   ATP + Protein histidine => ADP + H+ + Protein N-pros-phosphohistidine  (cytosol)
   Genes: BC57_RS11120 or BC57_RS06745 or WP_000095707.1

Limonene and pinene degradation
1. cis-2-Methyl-5-isopropylhexa-2,5-dienal dehydrogenase
   cis-2-Methyl-5-isopropylhexa-2,5-dienal + H2O + NAD+ <=> cis-2-Methyl-5-isopropylhexa-2,5-dienoic acid + 2 H+ + NADH  (cytosol)
   Genes: WP_000799949.1 or BC57_RS05375 or WP_001289165.1
2. trans-2-Methyl-5-isopropylhexa-2,5-dienal dehydrogenase
   H2O + NAD+ + trans-2-Methyl-5-isopropylhexa-2,5-dienal <=> 2 H+ + NADH + trans-2-Methyl-5-isopropylhexa-2,5-dienoic acid  (cytosol)
   Genes: WP_001289165.1 or BC57_RS05375 or WP_000799949.1

Naphthalene degradation
1. Spore photoproduct lyase (EC 4.1.99.-)
   2-Methylnaphthalene + Fumarate => Naphthyl-2-methyl-succinic acid  (cytosol)
   Genes: WP_001076989.1
2. Acetyl-CoA:acetoacetyl-CoA transferase, alpha subunit (EC 2.8.3.8), EC 2.8.3.-
   Naphthyl-2-methyl-succinic acid + Succinyl-CoA <=> Naphthyl-2-methyl-succinyl-CoA + Succinate  (cytosol)
   Genes: (BC57_RS15200 or BC57_RS11455) and (BC57_RS11460 or BC57_RS15200)

D-Arginine and D-ornithine metabolism
1. Ornithine racemase
   Ornithine <=> D-ornithinium(1+)  (cytosol)
   Genes: BC57_RS02940 or BC57_RS10900

Cyanoamino acid metabolism
1. (Z)-phenylacetaldehyde-oxime hydro-lyase
   (Z)-Phenylacetaldehyde oxime <=> Benzyl cyanide + H2O  (cytosol)
   Genes: BC57_RS01670 or BC57_RS17660 or WP_000197873.1

CoA catabolism
1. (R)-Pantetheine Amidohydrolase, EC 3.5.1.92
   H2O + pantetheine => cysteaminium + (R)-Pantothenate  (cytosol)
   Genes: WP_000368502.1 or BC57_RS14365
2. ATP:Pantothenate 4-Phosphotransferase, EC 2.7.1.33
   N-[(R)-pantothenoyl]-L-cysteinate + ATP <=> N-((R)-4-Phosphopantothenoyl)-L-cysteine + ADP + H+  (cytosol)
   Genes: BC57_RS02215

Oxidative phosphorylation
1. Inorganic Diphosphatase, EC 3.6.1.1
   H2O + Diphosphate => H+ + 2 phosphate  (cytosol)
   Genes: WP_000055072.1 or BC57_RS00625

Lipoate metabolism
1. RE1944, EC 2.3.1.65
   ATP + Lipoate <=> lipoyl-AMP(1-) + Diphosphate  (cytosol)
   Genes: BC57_RS00105 or BC57_RS00110

Phosphatidylinositol phosphate metabolism
1. RE3270C
   H2O + 1-phosphatidyl-1D-myo-inositol 3-phosphate(3-) <=> 1-phosphatidyl-1D-myo-inositol(1-) + phosphate  (cytosol)
   Genes: WP_000106817.1

Isoquinoline alkaloid biosynthesis
1. (R)-reticuline:NADP+ oxidoreductase
   1,2-Dehydroreticulinium + NADPH <=> NADP+ + (R)-Reticuline  (cytosol)
   Genes: BC57_RS05040
2. S-Adenosyl-L-methionine:unsaturated-phospholipid methyltransferase
   S-Adenosyl-L-methionine + Phospholipid olefinic fatty acid <=> S-Adenosyl-L-homocysteine + H+ + Phospholipid methylene fatty acid  (cytosol)
   Genes: BC57_RS02995

Carbon fixation in photosynthetic organisms
1. Sedoheptulose 1,7-bisphosphate 1-phosphohydrolase
   H2O + Sedoheptulose 1,7-bisphosphate => phosphate + Sedoheptulose 7-phosphate  (cytosol)
   Genes: BC57_RS12790

Selenoamino acid metabolism
1. Se-Adenosylselenohomocysteine Hydrolase, EC 3.3.1.1
   H2O + Se-Adenosylselenohomocysteine => Adenosine + Selenohomocysteine  (cytosol)
   Genes: BC57_RS03020 or WP_000891621.1
2. Selenophosphate Synthase, EC 2.7.9.3
   ATP + H2O + Selenide => AMP + phosphate + Selenophosphate  (cytosol)
   Genes: BC57_RS14280 or (WP_000371924.1 or WP_001307835.1)